One subsystem of EMBL GEMs Pseudomonas fluorescens F113, a genome-scale metabolic model of Pseudomonas fluorescens F113: 8 reactions and 2 genes.
The model file names no subsystems; reactions are grouped by the subsystem or pathway that their identifiers have in BiGG, VMH, KEGG or MetaCyc, so a group may be only a fragment of its pathway.

1. FMN dependent monooxygenase  ethanesulfonate
   O2 + Ethanesulfonate + Flavin mononucleotide reduced => Acetaldehyde + FMN + H+ + H2O + Sulfite  (cytosol)
   Genes: WP_014338472.1

2. Sulfite reductase  NADPH2, EC 1.8.1.2
   4 H+ + 3 NADPH + Sulfite => 3 H2O + Hydrogen sulfide + 3 NADP+  (cytosol)
   Genes: WP_014340142.1

3. FmnRD dependent monooxygenase  methanesulfonate
   Methanesulfonate + O2 + Flavin mononucleotide reduced => Formaldehyde + FMN + H+ + H2O + Sulfite  (cytosol)
   Genes: WP_014338472.1

4. FMN dependent monooxygenase  butanesulfonate
   O2 + Butanesulfonate + Flavin mononucleotide reduced => Butanal + FMN + H+ + H2O + Sulfite  (cytosol)
   Genes: WP_014338472.1

5. FMN dependent monooxygenase  hexanesulfonate
   O2 + Flavin mononucleotide reduced + Hexanesulfonate => FMN + H+ + H2O + Sulfite + Hexanal  (cytosol)
   Genes: WP_014338472.1

6. FMN dependent monooxygenase  taurine
   O2 + Taurine + Flavin mononucleotide reduced => FMN + H+ + H2O + Sulfite + Aminoacetaldehyde  (cytosol)
   Genes: WP_014338472.1

7. FMN dependent monooxygenase  sulfoacetate
   O2 + Flavin mononucleotide reduced + Sulfoacetate => FMN + Glyoxylate + H+ + H2O + Sulfite  (cytosol)
   Genes: WP_014338472.1

8. FMN dependent monooxygenase  isethionate
   O2 + Flavin mononucleotide reduced + Isethionate => FMN + Glycolaldehyde + H+ + H2O + Sulfite  (cytosol)
   Genes: WP_014338472.1

Genes: WP_014338472.1, WP_014340142.1

Subsystem: Phosphate and sulfur